# Cardiolipin Biosynthesis CL(10:0/10:0/a-17:0/22:0) (SMP0175642, PW177334)

Organism: Homo sapiens
Category: Metabolic

## Summary
Cardiolipin (CL) is an important component of the inner mitochondrial membrane where it constitutes about 20% of the total lipid composition. It is essential for the optimal function of numerous enzymes that are involved in mitochondrial energy metabolism (Wikipedia). Cardiolipin biosynthesis occurs mainly in the mitochondria, but there also exists an alternative synthesis route for CDP-diacylglycerol that takes place in the endoplasmic reticulum. This second route may supplement this pathway. All membrane-localized enzymes are coloured dark green in the image. First, dihydroxyacetone phosphate (or glycerone phosphate) from glycolysis is used by the cytosolic enzyme glycerol-3-phosphate dehydrogenase [NAD(+)] to synthesize sn-glycerol 3-phosphate. Second, the mitochondrial outer membrane enzyme glycerol-3-phosphate acyltransferase esterifies an acyl-group to the sn-1 position of sn-glycerol 3-phosphate to form 1-acyl-sn-glycerol 3-phosphate (lysophosphatidic acid or LPA). Third, the enzyme 1-acyl-sn-glycerol-3-phosphate acyltransferase converts LPA into phosphatidic acid (PA or 1,2-diacyl-sn-glycerol 3-phosphate) by esterifying an acyl-group to the sn-2 position of the glycerol backbone. PA is then transferred to the inner mitochondrial membrane to continue cardiolipin synthesis. Fourth, magnesium-dependent phosphatidate cytidylyltransferase catalyzes the conversion of PA into CDP-diacylglycerol. Fifth, CDP-diacylglycerol--glycerol-3-phosphate 3-phosphatidyltransferase synthesizes phosphatidylglycerophosphate (PGP). Sixth, phosphatidylglycerophosphatase and protein-tyrosine phosphatase dephosphorylates PGP to form phosphatidylglycerol (PG). Last, cardiolipin synthase catalyzes the synthesis of cardiolipin by transferring a phosphatidyl group from a second CDP-diacylglycerol to PG. It requires a divalent metal cation cofactor.

## References
PMID 16678169, PMID 21173190, PMID 22409430, PMID 16460752, PMID 24549054, PMID 7772607, PMID 14702039, PMID 17974005